One subsystem of Lreu_from_iNF517_0531 (Lactobacillus_reuteri_MM41A_GEM), a genome-scale metabolic model of GEM for L.reuteri by templateiNF517: 3 reactions and 3 genes.
The model file names no subsystems; reactions are grouped by the subsystem or pathway that their identifiers have in BiGG, VMH, KEGG or MetaCyc, so a group may be only a fragment of its pathway.

1. UDP N acetylmuramoyl L alanyl D glutamyl L lysyl D alanyl D alanine synthetase alpha glutamate, EC 6.3.2.10, 6.3.2.4
   D-Alanyl-D-alanine + ATP + UDP-N-acetylmuramoyl-L-alanyl-D-glutamyl-L-lysine -> ADP + Phosphate + UDP-N-acetylmuramoyl-L-alanyl-D-glutamyl-L-lysyl-D-alanyl-D-alanine  (cytosol)
   Genes: MBLCLPDI_00261

2. Phospho N acetylmuramoyl pentapeptide transferase alpha glutamate, EC 2.7.8.13
   UDP-N-acetylmuramoyl-L-alanyl-D-glutamyl-L-lysyl-D-alanyl-D-alanine + Undecaprenyl phosphate -> Undecaprenyl-diphospho-N-acetylmuramoyl-L-alanyl-D-glutamyl-L-lysyl-D-alanyl-D-alanine + UMP  (cytosol)
   Genes: MBLCLPDI_00670

3. UDP N acetylglucosamine N acetylmuramyl pentapeptide pyrophosphoryl undecaprenol N acetylglucosamine transferase, EC 2.4.1.227
   Undecaprenyl-diphospho-N-acetylmuramoyl-L-alanyl-D-glutamyl-L-lysyl-D-alanyl-D-alanine + UDP-N-acetyl-D-glucosamine -> H+ + Undecaprenyl-diphospho-N-acetylmuramoyl-(N-acetylglucosamine)-L-alanyl-D-glutamyl-L-lysyl-D-alanyl-D-alanine + UDP  (cytosol)
   Genes: MBLCLPDI_00672

Subsystem: Peptidoglycan Metabolism